Transport in Paenibacillus ihumii AT5
Subsystem of EMBL GEMs Paenibacillus ihumii AT5, a genome-scale metabolic model of Paenibacillus ihumii AT5. It holds 91 reactions and 114 genes.
The model file names no subsystems; reactions are grouped by the subsystem or pathway that their identifiers have in BiGG, VMH, KEGG or MetaCyc, so a group may be only a fragment of its pathway.

1. 2  hydroxymethyl phenol transport inout via proton symport (2HXMPt6)
   H+ [extracellular space] + 2 Hydroxymethyl phenol [extracellular space] <=> H+ [cytosol] + 2 Hydroxymethyl phenol [cytosol]

2. 2 Phosphoglycolate transport inout via proton symport (2PGLYCt6)
   H+ [extracellular space] + 2-Phosphoglycolate [extracellular space] <=> 2-Phosphoglycolate [cytosol] + H+ [cytosol]

3. L arabinitol transport via passive diffusion (ABTt_1)
   L Arabinitol [extracellular space] <=> L Arabinitol [cytosol]

4. N-Acetyl-D-glucosamine transport via PEP:Pyr PTS (ACGApts)
   Phosphoenolpyruvate [cytosol] + N-Acetyl-D-glucosamine [extracellular space] => N-Acetyl-D-glucosamine 6-phosphate [cytosol] + Pyruvate [cytosol]
   Genes: WP_055105189.1 and WP_055105190.1 and WP_055105744.1

5. Agmatine/putrescine antiporter (periplasm) (AGMPTRCtpp)
   Putrescine [cytosol] + Agmatine [periplasm] <=> Agmatine [cytosol] + Putrescine [periplasm]
   Genes: WP_055106332.1 or WP_055109784.1

6. L-arabinose transport via ABC system (ARBabc), EC 3.6.3.17
   ATP [cytosol] + H2O [cytosol] + L-Arabinose [extracellular space] => ADP [cytosol] + L-Arabinose [cytosol] + H+ [cytosol] + Phosphate [cytosol]
   Genes: WP_055107297.1 and WP_055107298.1 and WP_055107299.1

7. L-arabinose transport via proton symport (ARBt2r)
   L-Arabinose [extracellular space] + H+ [extracellular space] <=> L-Arabinose [cytosol] + H+ [cytosol]
   Genes: WP_055109745.1

8. Arbutin transport via PEPPyr PTS (ARBTpts)
   Phosphoenolpyruvate [cytosol] + Arbutin [extracellular space] => Arbutin 6-phosphate [cytosol] + Pyruvate [cytosol]
   Genes: WP_055105189.1 and WP_055105190.1 and WP_055105965.1

9. Beta Alanine transport in via proton symport (BALAt2r)
   Beta-Alanine [extracellular space] + H+ [extracellular space] => Beta-Alanine [cytosol] + H+ [cytosol]
   Genes: WP_055106332.1

10. Calcium efflux  via ABC system (CA2abc1), EC 3.6.3, 3.6.3.8
   ATP [cytosol] + Calcium [cytosol] + H2O [cytosol] => ADP [cytosol] + H+ [cytosol] + Phosphate [cytosol] + Calcium [extracellular space]
   Genes: WP_055107580.1

11. Calcium transport inout via proton antiporter (CAt4)
   Calcium [cytosol] + H+ [extracellular space] <=> H+ [cytosol] + Calcium [extracellular space]
   Genes: WP_055107556.1

12. Cadmium transport out via ABC system (CD2abc1), EC 3.6.3.46
   ATP [cytosol] + Cadmium [cytosol] + H2O [cytosol] => ADP [cytosol] + H+ [cytosol] + Phosphate [cytosol] + Cadmium [extracellular space]
   Genes: WP_055105253.1 or WP_055108136.1 or WP_055108797.1

13. Cadminum transport out via antiport (CD2t4)
   Cadmium [cytosol] + H+ [extracellular space] + Potassium [extracellular space] => H+ [cytosol] + Potassium [cytosol] + Cadmium [extracellular space]
   Genes: WP_055105907.1

14. Choline transport via ABC system (CHLabc)
   ATP [cytosol] + H2O [cytosol] + Choline [extracellular space] => ADP [cytosol] + Choline [cytosol] + H+ [cytosol] + Phosphate [cytosol]
   Genes: WP_055107872.1 and WP_055108321.1

15. Choline sulfate transport in via ABC system (CHOLSabc_1)
   ATP [cytosol] + H2O [cytosol] + Choline sulfate [extracellular space] => ADP [cytosol] + H+ [cytosol] + Phosphate [cytosol] + Choline sulfate [cytosol]

16. D-alanine transport via proton symport (DALAt2r)
   D-Alanine [extracellular space] + H+ [extracellular space] <=> D-Alanine [cytosol] + H+ [cytosol]
   Genes: WP_055106332.1

17. Dodecanoate transport via proton symport (DDCAt2pp)
   Dodecanoate (n-C12:0) [periplasm] + H+ [periplasm] => Dodecanoate (n-C12:0) [cytosol] + H+ [cytosol]

18. Dextrin transport in via proton symport (DEXTRINt2)
   H+ [extracellular space] + Dextrin [extracellular space] => H+ [cytosol] + Dextrin [cytosol]

19. Dipeptide transport via ABC system  cgly (DIPEPabc15)
   ATP [cytosol] + H2O [cytosol] + Cys-Gly [extracellular space] => ADP [cytosol] + Cys-Gly [cytosol] + H+ [cytosol] + Phosphate [cytosol]
   Genes: WP_055107457.1 and WP_055107458.1 and WP_055107459.1 and WP_055107460.1

20. D-serine transport via proton symport (DSERt2)
   H+ [extracellular space] + D-Serine [extracellular space] <=> H+ [cytosol] + D-Serine [cytosol]
   Genes: WP_055106332.1

21. Iron (II) transport via ABC system (FE2abc)
   ATP [cytosol] + H2O [cytosol] + Fe2+ [extracellular space] => ADP [cytosol] + Fe2+ [cytosol] + H+ [cytosol] + Phosphate [cytosol]
   Genes: WP_055105536.1 or WP_055106128.1 or (WP_055108243.1 and WP_055108244.1 and WP_055108245.1)

22. Formate transport in via proton symport (FORt2)
   Formate [extracellular space] + H+ [extracellular space] => Formate [cytosol] + H+ [cytosol]
   Genes: WP_055106141.1

23. D-fructose transport via PEP:Pyr PTS (FRUpts)
   Phosphoenolpyruvate [cytosol] + D-Fructose [extracellular space] => D-Fructose 1-phosphate [cytosol] + Pyruvate [cytosol]
   Genes: WP_055108098.1 and WP_055108099.1

24. D-glucosamine transport via PEP:Pyr PTS (GAMpts)
   Phosphoenolpyruvate [cytosol] + D-Glucosamine [extracellular space] => D-Glucosamine 6-phosphate [cytosol] + Pyruvate [cytosol]
   Genes: WP_055105189.1 and WP_055105190.1 and WP_055105744.1

25. D gluconate transport via proton symport (GLCNt2ir)
   H+ [extracellular space] + D Gluconate [extracellular space] => H+ [cytosol] + D Gluconate [cytosol]

26. D-glucose transport via PEP:Pyr PTS (GLCpts)
   Phosphoenolpyruvate [cytosol] + D-Glucose [extracellular space] => D-Glucose 6-phosphate [cytosol] + Pyruvate [cytosol]
   Genes: WP_055105188.1 and WP_055105189.1 and WP_055105190.1

27. L-glutamine transport via ABC system (GLNabc), EC 3.6.3.21
   ATP [cytosol] + H2O [cytosol] + L-Glutamine [extracellular space] => ADP [cytosol] + L-Glutamine [cytosol] + H+ [cytosol] + Phosphate [cytosol]
   Genes: WP_055106156.1 and WP_055106157.1 and WP_055108024.1

28. L-glutamate transport via ABC system (GLUabc), EC 3.6.3.21
   ATP [cytosol] + H2O [cytosol] + L-Glutamate [extracellular space] => ADP [cytosol] + L-Glutamate [cytosol] + H+ [cytosol] + Phosphate [cytosol]
   Genes: WP_055108023.1 and WP_055108024.1

29. Glucan transport via ATP transporter (GLUCAN2abc)
   ATP [cytosol] + H2O [cytosol] + Beta-1,3/1,4-glucan (Barley, n=6, Glc beta1->3,4 Glc) [extracellular space] => ADP [cytosol] + H+ [cytosol] + Phosphate [cytosol] + Beta-1,3/1,4-glucan (Barley, n=6, Glc beta1->3,4 Glc) [cytosol]

30. Glucan transport via ATP transporter (GLUCANabc)
   ATP [cytosol] + H2O [cytosol] + Beta-1,3/1,4-glucan (Barley, n=4, Glc beta1->3,4 Glc) [extracellular space] => ADP [cytosol] + H+ [cytosol] + Phosphate [cytosol] + Beta-1,3/1,4-glucan (Barley, n=4, Glc beta1->3,4 Glc) [cytosol]

31. Na+/glutamate symport (GLUt4)
   L-Glutamate [extracellular space] + Sodium [extracellular space] => L-Glutamate [cytosol] + Sodium [cytosol]
   Genes: WP_055106725.1

32. Glycine betaine transport via ABC system (GLYBabc)
   ATP [cytosol] + H2O [cytosol] + Glycine betaine [extracellular space] => ADP [cytosol] + Glycine betaine [cytosol] + H+ [cytosol] + Phosphate [cytosol]
   Genes: (WP_055107872.1 and WP_055108321.1) or (WP_055105625.1 and WP_055105626.1 and WP_055105951.1)

33. Glycine betaine transport via proton symport, reversible (GLYBt2r)
   Glycine betaine [extracellular space] + H+ [extracellular space] <=> Glycine betaine [cytosol] + H+ [cytosol]

34. Sn-Glycerol 3-phosphate transport via ABC system (GLYC3Pabc), EC 3.6.3.20
   ATP [cytosol] + H2O [cytosol] + Glycerol 3-phosphate [extracellular space] => ADP [cytosol] + Glycerol 3-phosphate [cytosol] + H+ [cytosol] + Phosphate [cytosol]
   Genes: WP_055106605.1 and WP_055106607.1 and WP_055109232.1

35. Hexadecanoate transport via proton symport (HDCAt2pp)
   H+ [periplasm] + Hexadecanoate (n-C16:0) [periplasm] => H+ [cytosol] + Hexadecanoate (n-C16:0) [cytosol]
   Genes: WP_055108758.1

36. L histidine reversible transport via proton symport (HISt2r)
   H+ [extracellular space] + L-Histidine [extracellular space] <=> H+ [cytosol] + L-Histidine [cytosol]
   Genes: WP_055109784.1

37. Hydroquinone transport inout via proton symport (HQNt6)
   H+ [extracellular space] + Hydroquinone [extracellular space] <=> H+ [cytosol] + Hydroquinone [cytosol]

38. Isethionate transport via ABC system (ISTNTabc)
   ATP [cytosol] + H2O [cytosol] + Isethionate [extracellular space] => ADP [cytosol] + H+ [cytosol] + Phosphate [cytosol] + Isethionate [cytosol]
   Genes: WP_055106321.1 and WP_055108130.1 and WP_083484959.1

39. Lactose transport via PEP:Pyr PTS (LACpts)
   Phosphoenolpyruvate [cytosol] + Lactose [extracellular space] => Pyruvate [cytosol] + Lactose-6-phosphate [cytosol]

40. Lactose transport via ABC system (import) (LCTSabc)
   ATP [cytosol] + H2O [cytosol] + Lactose [extracellular space] => ADP [cytosol] + H+ [cytosol] + Lactose [cytosol] + Phosphate [cytosol]
   Genes: (WP_055105293.1 and WP_055105294.1 and WP_055105295.1) or (WP_055106605.1 and WP_055107219.1 and WP_055110200.1)

41. Laminoribiose transport via ABC-transporter (LMN2abc)
   ATP [cytosol] + H2O [cytosol] + Laminaribiose [extracellular space] => ADP [cytosol] + H+ [cytosol] + Phosphate [cytosol] + Laminaribiose [cytosol]

42. L lysine transport out via proton antiport reversible (LYSt3r)
   L-Lysine [cytosol] + H+ [extracellular space] => H+ [cytosol] + L-Lysine [extracellular space]
   Genes: WP_055106708.1

43. Maltose transport via ABC system (MALTabc), EC 3.6.3.19
   ATP [cytosol] + H2O [cytosol] + Maltose [extracellular space] => ADP [cytosol] + H+ [cytosol] + Maltose [cytosol] + Phosphate [cytosol]
   Genes: (WP_055105115.1 and WP_055105195.1 and WP_055106728.1) or (WP_055108867.1 and WP_055108868.1 and WP_055108869.1)

44. MALTHPabc
   ATP [cytosol] + H2O [cytosol] + Maltoheptaose [extracellular space] => ADP [cytosol] + H+ [cytosol] + Maltoheptaose [cytosol] + Phosphate [cytosol]

45. D-mannose transport via PEP:Pyr PTS (MANpts)
   Phosphoenolpyruvate [cytosol] + D-Mannose [extracellular space] => D-Mannose 6-phosphate [cytosol] + Pyruvate [cytosol]
   Genes: WP_055108099.1 or (WP_055105189.1 and WP_055105190.1 and WP_055108099.1)

46. Mannotetraose transport via ABC transporter (MANTTRabc)
   ATP [cytosol] + H2O [cytosol] + Mannotetraose [extracellular space] => ADP [cytosol] + H+ [cytosol] + Phosphate [cytosol] + Mannotetraose [cytosol]

47. L-methionine transport via ABC system (METabc)
   ATP [cytosol] + H2O [cytosol] + L-Methionine [extracellular space] => ADP [cytosol] + H+ [cytosol] + L-Methionine [cytosol] + Phosphate [cytosol]
   Genes: WP_055105865.1 and WP_055105866.1 and WP_055105867.1

48. Magnesium transport in/out via permease (no H+) (MGt5)
   Magnesium [extracellular space] => Magnesium [cytosol]
   Genes: WP_055105230.1 or WP_055109009.1 or WP_055109627.1 or WP_083485004.1

49. Manganese transport via ABC system (MNabc), EC 3.6.3.35
   ATP [cytosol] + H2O [cytosol] + Mn2+ [extracellular space] => ADP [cytosol] + H+ [cytosol] + Mn2+ [cytosol] + Phosphate [cytosol]
   Genes: (WP_055107664.1 and WP_055107665.1) or (WP_055105876.1 and WP_055105877.1 and WP_055105878.1 and WP_055105879.1)

50. Mannitol transport via PEP:Pyr PTS (MNLpts)
   Phosphoenolpyruvate [cytosol] + D-Mannitol [extracellular space] => D-Mannitol 1-phosphate [cytosol] + Pyruvate [cytosol]
   Genes: WP_055105189.1 and WP_055105190.1 and WP_055108252.1

51. Molybdate transport via ABC system (MOBDabc), EC 3.6.3.29
   ATP [cytosol] + H2O [cytosol] + Molybdate [extracellular space] => ADP [cytosol] + H+ [cytosol] + Molybdate [cytosol] + Phosphate [cytosol]
   Genes: WP_055105713.1 and WP_055105714.1 and WP_055107348.1

52. Methanesulfonate transport via ABC system (MSO3abc)
   ATP [cytosol] + H2O [cytosol] + Methanesulfonate [extracellular space] => ADP [cytosol] + H+ [cytosol] + Methanesulfonate [cytosol] + Phosphate [cytosol]
   Genes: WP_055106321.1 and WP_055108130.1 and WP_083484959.1

53. Ammonia ireversible transport (periplasm) (NH4tpp_1)
   H+ [periplasm] + Ammonium [periplasm] => H+ [cytosol] + Ammonium [cytosol]
   Genes: WP_055106663.1

54. Nickel transport via ABC system (NIabc), EC 3.6.3.24
   ATP [cytosol] + H2O [cytosol] + Nickel [extracellular space] => ADP [cytosol] + H+ [cytosol] + Nickel [cytosol] + Phosphate [cytosol]

55. O-antigen unit (O5) translocase (OAO5t3pp)
   H+ [periplasm] + Undecaprenyl diphosphate galactose-rhamnose-mannose-abequose-acetyl [cytosol] => H+ [cytosol] + Undecaprenyl diphosphate galactose-rhamnose-mannose-abequose-acetyl [periplasm]

56. O-antigen unit (O5) translocase (OAO5t3ex)
   Undecaprenyl diphosphate galactose-rhamnose-mannose-abequose-acetyl [periplasm] => Undecaprenyl diphosphate galactose-rhamnose-mannose-abequose-acetyl [extracellular space]

57. Octadecanoate transport via proton symport (OCDCAt2pp)
   H+ [periplasm] + Octadecanoate (n-C18:0) [periplasm] => H+ [cytosol] + Octadecanoate (n-C18:0) [cytosol]

58. Octadecenoate transport via proton symport (OCDCEAt2pp)
   H+ [periplasm] + Octadecenoate (n-C18:1) [periplasm] => H+ [cytosol] + Octadecenoate (n-C18:1) [cytosol]

59. Pdima translocase (PDIMAT)
   Phthiocerol dimycocerosate A (Mtb) [cytosol] => Phthiocerol dimycocerosate A (Mtb) [extracellular space]

60. L phenylalanine reversible transport via proton symport (PHEt2r)
   H+ [extracellular space] + L-Phenylalanine [extracellular space] <=> H+ [cytosol] + L-Phenylalanine [cytosol]
   Genes: WP_055106332.1 or WP_055109784.1

61. Phosphate transport via ABC system (PIabc), EC 3.6.3.27
   ATP [cytosol] + H2O [cytosol] + Phosphate [extracellular space] => ADP [cytosol] + H+ [cytosol] + 2 Phosphate [cytosol]
   Genes: WP_055108794.1 or (WP_055108782.1 and WP_055108783.1 and WP_055108784.1 and WP_055108785.1 and WP_055108794.1)

62. Phosphate transport in/out via three Na+ symporter (PIt7)
   3 Sodium [extracellular space] + Phosphate [extracellular space] => 3 Sodium [cytosol] + Phosphate [cytosol]
   Genes: WP_055107412.1

63. L-proline transport via ABC system (PROabc)
   ATP [cytosol] + H2O [cytosol] + L-Proline [extracellular space] => ADP [cytosol] + H+ [cytosol] + Phosphate [cytosol] + L-Proline [cytosol]
   Genes: (WP_055105246.1 and WP_055110196.1) or (WP_055107872.1 and WP_055108321.1)

64. O Phospho L serine transport in via proton symport (PSER_Lt6)
   H+ [extracellular space] + O-Phospho-L-serine [extracellular space] <=> H+ [cytosol] + O-Phospho-L-serine [cytosol]

65. Salicin transport via PEP:Pyr PTS (SALCpts)
   Phosphoenolpyruvate [cytosol] + Salicin [extracellular space] => Pyruvate [cytosol] + Salicin 6-phosphate [cytosol]
   Genes: WP_055105189.1 and WP_055105190.1 and WP_055105965.1

66. L serine reversible transport via proton symport (SERt2r)
   H+ [extracellular space] + L-Serine [extracellular space] <=> H+ [cytosol] + L-Serine [cytosol]
   Genes: WP_055106332.1

67. Sulfate transport in via proton symport (SO4t2)
   H+ [extracellular space] + Sulfate [extracellular space] => H+ [cytosol] + Sulfate [cytosol]
   Genes: WP_055105354.1 or WP_055106629.1

68. Sulfur diffusion (St)
   Sulfur [extracellular space] <=> Sulfur [cytosol]
   Genes: none (spontaneous)

69. Succinate efflux via proton symport (SUCCt2b)
   H+ [cytosol] + Succinate [cytosol] => H+ [extracellular space] + Succinate [extracellular space]
   Genes: WP_055108536.1

70. Sucrose transport via PEP:Pyr PTS (SUCpts)
   Phosphoenolpyruvate [cytosol] + Sucrose [extracellular space] => Pyruvate [cytosol] + Sucrose 6-phosphate [cytosol]
   Genes: (WP_055105189.1 and WP_055105190.1 and WP_055108117.1) or (WP_055105189.1 and WP_055105190.1 and WP_083484933.1)

71. Sucrose ABC transporter (periplasm) (SUCRabcpp_syn)
   ATP [cytosol] + H2O [cytosol] + Sucrose [periplasm] => ADP [cytosol] + H+ [cytosol] + Phosphate [cytosol] + Sucrose [cytosol]
   Genes: WP_055105467.1 and WP_055109251.1 and WP_055109252.1 and WP_055109253.1

72. Taurine transport via ABC system (TAURabc), EC 3.6.3.36
   ATP [cytosol] + H2O [cytosol] + Taurine [extracellular space] => ADP [cytosol] + H+ [cytosol] + Phosphate [cytosol] + Taurine [cytosol]
   Genes: WP_055106321.1 and WP_055108130.1 and WP_083484959.1

73. Trehalose transport via PEP:Pyr PTS (TREpts), EC 2.7.1.69
   Phosphoenolpyruvate [cytosol] + Trehalose [extracellular space] => Pyruvate [cytosol] + Alpha,alpha'-Trehalose 6-phosphate [cytosol]
   Genes: WP_055105189.1 and WP_055105190.1 and WP_055108219.1

74. L tryptophan reversible transport via proton symport (TRPt2r)
   H+ [extracellular space] + L-Tryptophan [extracellular space] <=> H+ [cytosol] + L-Tryptophan [cytosol]
   Genes: WP_055109784.1

75. Tetradecanoate transport via proton symport (TTDCAt2pp)
   H+ [periplasm] + Tetradecanoate (n-C14:0) [periplasm] => H+ [cytosol] + Tetradecanoate (n-C14:0) [cytosol]

76. L tyrosine reversible transport via proton symport (TYRt2r)
   H+ [extracellular space] + L-Tyrosine [extracellular space] <=> H+ [cytosol] + L-Tyrosine [cytosol]
   Genes: WP_055106332.1 or WP_055109784.1

77. Uracil transport in via proton symport (URAt2)
   H+ [extracellular space] + Uracil [extracellular space] => H+ [cytosol] + Uracil [cytosol]
   Genes: WP_055105137.1

78. Urate permease (URATEt_1)
   H+ [extracellular space] + Urate [extracellular space] <=> H+ [cytosol] + Urate [cytosol]
   Genes: WP_055106590.1

79. Xanthine transport in via proton symport (XANt2)
   H+ [extracellular space] + Xanthine [extracellular space] => H+ [cytosol] + Xanthine [cytosol]
   Genes: WP_055106590.1

80. Xylotriose ABC transport (XYL3abc)
   ATP [cytosol] + H2O [cytosol] + Xylotriose [extracellular space] => ADP [cytosol] + H+ [cytosol] + Phosphate [cytosol] + Xylotriose [cytosol]

81. D-xylose transport via ABC system (XYLabc)
   ATP [cytosol] + H2O [cytosol] + D-Xylose [extracellular space] => ADP [cytosol] + H+ [cytosol] + Phosphate [cytosol] + D-Xylose [cytosol]
   Genes: WP_055107959.1 and WP_055107960.1 and WP_055107961.1

82. Oligo-xylan ABC transport (XYLANabc)
   ATP [cytosol] + H2O [cytosol] + Xylan (4 backbone units, 1 glcur side chain) [extracellular space] => ADP [cytosol] + H+ [cytosol] + Phosphate [cytosol] + Xylan (4 backbone units, 1 glcur side chain) [cytosol]

83. Xylobiose ABC transport (XYLBabc)
   ATP [cytosol] + H2O [cytosol] + Xylobiose [extracellular space] => ADP [cytosol] + H+ [cytosol] + Phosphate [cytosol] + Xylobiose [cytosol]

84. Cobalt transport via ABC system (COabc)
   ATP [cytosol] + H2O [cytosol] + Co2+ [extracellular space] => ADP [cytosol] + Co2+ [cytosol] + H+ [cytosol] + Phosphate [cytosol]
   Genes: (WP_055106129.1 and WP_055106130.1) or (WP_055109181.1 and WP_055109182.1) or (WP_055106612.1 and WP_055108063.1 and WP_083484971.1)

85. Cobalt (Co+2) transport via diffusion (extracellular to cytoplasm) (COBALTt5)
   Co2+ [cytosol] <=> Co2+ [extracellular space]
   Genes: WP_055109009.1

86. Copper transport via ABC system (Cuabc), EC 3.6.3.4
   ATP [cytosol] + H2O [cytosol] + Cu2+ [extracellular space] => ADP [cytosol] + Cu2+ [cytosol] + H+ [cytosol] + Phosphate [cytosol]

87. Copper export via ATPase (Cut1), EC 3.6.3.4
   ATP [cytosol] + Cu2+ [cytosol] + H2O [cytosol] => ADP [cytosol] + H+ [cytosol] + Phosphate [cytosol] + Cu2+ [extracellular space]
   Genes: WP_055105909.1 or WP_055108797.1 or WP_083484833.1

88. Nitrite transport in via proton symport, reversible (NO2t2r)
   H+ [extracellular space] + Nitrite [extracellular space] <=> H+ [cytosol] + Nitrite [cytosol]
   Genes: WP_055106945.1 or WP_055107646.1

89. Nitrite transport out via proton antiport (NO2t3)
   Nitrite [cytosol] + H+ [extracellular space] => H+ [cytosol] + Nitrite [extracellular space]
   Genes: WP_055105708.1 or WP_055106945.1

90. Zinc transport out via antiport (ZN2t4)
   Zinc [cytosol] + H+ [extracellular space] + Potassium [extracellular space] => H+ [cytosol] + Potassium [cytosol] + Zinc [extracellular space]
   Genes: WP_055105907.1

91. Zinc transport via ABC system (ZNabc), EC 3.6.3.5
   ATP [cytosol] + H2O [cytosol] + Zinc [extracellular space] => ADP [cytosol] + H+ [cytosol] + Phosphate [cytosol] + Zinc [cytosol]
   Genes: (WP_055107664.1 and WP_055107665.1) or (WP_055107663.1 and WP_055109070.1 and WP_055109071.1)